Cardiolipin Biosynthesis CL(11:0/11:0/i-14:0/18:2(9Z,11Z)) (PW184526)

Organism: Homo sapiens
Category: Metabolic

Summary
Cardiolipin (CL) is an important component of the inner mitochondrial membrane where it constitutes about 20% of the total lipid composition. It is essential for the optimal function of numerous enzymes that are involved in mitochondrial energy metabolism (Wikipedia). Cardiolipin biosynthesis occurs mainly in the mitochondria, but there also exists an alternative synthesis route for CDP-diacylglycerol that takes place in the endoplasmic reticulum. This second route may supplement this pathway. All membrane-localized enzymes are coloured dark green in the image. First, dihydroxyacetone phosphate (or glycerone phosphate) from glycolysis is used by the cytosolic enzyme glycerol-3-phosphate dehydrogenase [NAD(+)] to synthesize sn-glycerol 3-phosphate. Second, the mitochondrial outer membrane enzyme glycerol-3-phosphate acyltransferase esterifies an acyl-group to the sn-1 position of sn-glycerol 3-phosphate to form 1-acyl-sn-glycerol 3-phosphate (lysophosphatidic acid or LPA). Third, the enzyme 1-acyl-sn-glycerol-3-phosphate acyltransferase converts LPA into phosphatidic acid (PA or 1,2-diacyl-sn-glycerol 3-phosphate) by esterifying an acyl-group to the sn-2 position of the glycerol backbone. PA is then transferred to the inner mitochondrial membrane to continue cardiolipin synthesis. Fourth, magnesium-dependent phosphatidate cytidylyltransferase catalyzes the conversion of PA into CDP-diacylglycerol. Fifth, CDP-diacylglycerol--glycerol-3-phosphate 3-phosphatidyltransferase synthesizes phosphatidylglycerophosphate (PGP). Sixth, phosphatidylglycerophosphatase and protein-tyrosine phosphatase dephosphorylates PGP to form phosphatidylglycerol (PG). Last, cardiolipin synthase catalyzes the synthesis of cardiolipin by transferring a phosphatidyl group from a second CDP-diacylglycerol to PG. It requires a divalent metal cation cofactor.

Reactions among these elements
1. Dihydroxyacetone phosphate + NADH => Glycerol 3-phosphate + NAD; enzyme: Glycerol-3-phosphate dehydrogenase [NAD(+)], cytoplasmic (GPD1)

Proteins
Glycerol-3-phosphate dehydrogenase [NAD(+)], cytoplasmic (GPD1, P21695); 1-Acyl-sn-glycerol-3-phosphate acyltransferase epsilon (AGPAT5, Q9NUQ2); Phosphatidate cytidylyltransferase 2 (CDS2, O95674); CDP-diacylglycerol--glycerol-3-phosphate 3-phosphatidyltransferase, mitochondrial (PGS1, Q32NB8); Phosphatidylglycerophosphatase and protein-tyrosine phosphatase 1 (PTPMT1, Q8WUK0); Cardiolipin synthase (CRLS1, Q9UJA2); Glycerol-3-phosphate acyltransferase

Genes in the diagram
GPAM

Metabolites
CDP-DG(i-14:0/18:2(9Z,11Z)); Coenzyme A; Cytidine monophosphate; Cytidine triphosphate; Dihydroxyacetone phosphate; Glycerol 3-phosphate; Hydrogen Ion; NAD; NADH; PG(16:0/16:0); Phosphate; Pyrophosphate; Undecanoyl-CoA; Water

References
PMID 16678169, PMID 21173190, PMID 22409430, PMID 18238778, PMID 16460752